1-Acyl-sn-glycero-3-phosphoglycerol (N-C18:1) metabolism (SMP0682954)

Organism: Neisseria subflava
Category: Metabolite Pathway / Metabolic
Propagated by homology from SMP0653510

Description
The metabolism of 1-Acyl-sn-glycero-3-phosphoethanolamine compounds represents a tightly coordinated sequence of biosynthetic and degradative processes that connect lipid metabolism with central carbon pathways such as glycolysis. The pathway typically begins with the formation of glycerol 3-phosphate, generated through the NADPH-dependent reduction of dihydroxyacetone phosphate (DHAP) by glycerol-3-phosphate dehydrogenase, linking the lipid pathway to glycolytic intermediates. This glycerol 3-phosphate then serves as a foundational scaffold for phospholipid biosynthesis. In the first acylation step, glycerol-3-phosphate acyltransferase transfers an acyl group from a corresponding acyl-CoA (such as lauroyl-, myristoyl-, or palmitoyl-CoA) to the sn-1 position, producing a lysophosphatidic acid (LysoPA) species. A second acyl chain, typically unsaturated, is added at the sn-2 position by 1-acylglycerol-3-phosphate O-acyltransferase, forming a fully acylated phosphatidic acid (PA). This PA is then activated by CDP-diglyceride synthetase using cytidine triphosphate (CTP) to yield CDP-diacylglycerol (CDP-DG), a key intermediate in the biosynthesis of phospholipids. Through the action of phosphatidylserine synthase, L-serine is incorporated to form phosphatidylserine (PS), which is subsequently decarboxylated by phosphatidylserine decarboxylase to produce phosphatidylethanolamine (PE). This PE can then undergo N-acylation of its ethanolamine headgroup, catalyzed by phospholipase A1, which transfers an additional acyl group (often saturated) from an acyl-CoA to form 1-Acyl-sn-glycero-3-phosphoethanolamine (N-acyl-PE). At this point, the N-acyl-PE molecule may function as a membrane-associated signaling or structural lipid. However, it can also be routed back into central metabolism. Glycerophosphoryl diester phosphodiesterase hydrolyzes the compound to yield 1-acyl-sn-glycerol 3-phosphate, ethanolamine, and a proton. The liberated ethanolamine is further catabolized by ethanolamine ammonia-lyase, which converts it into acetaldehyde and ammonia. Acetaldehyde is then oxidized by acetaldehyde dehydrogenase in the presence of NAD⁺ and Coenzyme A to form acetyl-CoA, a core metabolic intermediate that feeds directly into the TCA cycle or glycolysis via the acetyl-CoA.